output (mishakula-group/BioEMMA_article): linoleate biosynthesis II (animals)
Organism: an organism or community that the file does not name
33 reactions and 2 genes.

1. Butanoate:CoA ligase (AMP-forming), EC 6.2.1.2, 6.2.1.3
   ATP + CoA + Butyrate => PPi + H+ + AMP + Butyryl-CoA  (cytosol)
   Genes: GJPNBCKF_00184 or GJPNBCKF_01535
   KEGG R01176; MetaNetX MNXR106852

2. Palmitate:CoA ligase (AMP-forming), EC 6.2.1.2, 6.2.1.3
   ATP + CoA + Palmitate => PPi + H+ + AMP + Palmitoyl-CoA  (cytosol)
   Genes: GJPNBCKF_00184 or GJPNBCKF_01535
   KEGG R01280; MetaNetX MNXR99153

3. FACOAL140(ISO), EC 6.2.1.2, 6.2.1.3
   ATP + CoA + fa1 => PPi + AMP + fa1coa  (cytosol)
   Genes: GJPNBCKF_00184 or GJPNBCKF_01535

4. FACOAL150(anteiso), EC 6.2.1.2, 6.2.1.3
   ATP + CoA + fa4 => PPi + AMP + fa4coa  (cytosol)
   Genes: GJPNBCKF_00184 or GJPNBCKF_01535

5. FACOAL150(ISO), EC 6.2.1.2, 6.2.1.3
   ATP + CoA + fa3 => PPi + AMP + fa3coa  (cytosol)
   Genes: GJPNBCKF_00184 or GJPNBCKF_01535

6. FACOAL160(ISO), EC 6.2.1.2, 6.2.1.3
   ATP + CoA + fa6 => PPi + AMP + fa6coa  (cytosol)
   Genes: GJPNBCKF_00184 or GJPNBCKF_01535

7. FACOAL170(anteiso), EC 6.2.1.2, 6.2.1.3
   ATP + CoA + fa12 => PPi + AMP + fa12coa  (cytosol)
   Genes: GJPNBCKF_00184 or GJPNBCKF_01535

8. FACOAL170(ISO), EC 6.2.1.2, 6.2.1.3
   ATP + CoA + fa11 => PPi + AMP + fa11coa  (cytosol)
   Genes: GJPNBCKF_00184 or GJPNBCKF_01535

9. acyl-coenzyme A ligase, EC 6.2.1.2, 6.2.1.3
   ATP + CoA + Myristic acid => PPi + H+ + AMP + Myristoyl-CoA  (cytosol)
   Genes: GJPNBCKF_00184 or GJPNBCKF_01535

10. fatty-acid-CoA ligase (decanoate transport via vectoral Co-A coupling), EC 6.2.1.2, 6.2.1.3
   ATP [cytosol] + CoA [cytosol] + H+ [extracellular space] + Decanoate [extracellular space] => PPi [cytosol] + 2 H+ [cytosol] + AMP [cytosol] + Decanoyl-CoA [cytosol]
   Genes: GJPNBCKF_00184 or GJPNBCKF_01535

11. fatty-acid-CoA ligase (dodecanoate transport via vectoral Co-A coupling), EC 6.2.1.2, 6.2.1.3
   ATP [cytosol] + CoA [cytosol] + H+ [extracellular space] + ddca [extracellular space] => PPi [cytosol] + 2 H+ [cytosol] + AMP [cytosol] + Lauroyl-CoA [cytosol]
   Genes: GJPNBCKF_00184 or GJPNBCKF_01535

12. fatty-acid-CoA ligase (tetradecanoate transport via vectoral Co-A coupling), EC 6.2.1.2, 6.2.1.3
   ATP [cytosol] + CoA [cytosol] + H+ [extracellular space] + Myristic acid [extracellular space] => PPi [cytosol] + 2 H+ [cytosol] + AMP [cytosol] + Myristoyl-CoA [cytosol]
   Genes: GJPNBCKF_00184 or GJPNBCKF_01535

13. fatty-acid-CoA ligase (tetradecenoate transport via vectoral Co-A coupling), EC 6.2.1.2, 6.2.1.3
   ATP [cytosol] + CoA [cytosol] + H+ [extracellular space] + tetradecenoate [extracellular space] => PPi [cytosol] + H+ [cytosol] + AMP [cytosol] + Tetradecenoyl-CoA [cytosol]
   Genes: GJPNBCKF_00184 or GJPNBCKF_01535

14. fatty-acid-CoA ligase (hexadecanoate transport via vectoral Co-A coupling), EC 6.2.1.2, 6.2.1.3
   ATP [cytosol] + CoA [cytosol] + H+ [extracellular space] + Palmitate [extracellular space] => PPi [cytosol] + 2 H+ [cytosol] + AMP [cytosol] + Palmitoyl-CoA [cytosol]
   Genes: GJPNBCKF_00184 or GJPNBCKF_01535

15. fatty-acid-CoA ligase (hexadecenoate transport via vectoral Co-A coupling), EC 6.2.1.2, 6.2.1.3
   ATP [cytosol] + CoA [cytosol] + H+ [extracellular space] + hexadecenoate [extracellular space] => PPi [cytosol] + H+ [cytosol] + AMP [cytosol] + Hexadecenoyl-CoA [cytosol]
   Genes: GJPNBCKF_00184 or GJPNBCKF_01535

16. fatty-acid-CoA ligase (octadecanoate transport via vectoral Co-A coupling), EC 6.2.1.2, 6.2.1.3
   ATP [cytosol] + CoA [cytosol] + H+ [extracellular space] + ocdca [extracellular space] => PPi [cytosol] + 2 H+ [cytosol] + AMP [cytosol] + strcoa [cytosol]
   Genes: GJPNBCKF_00184 or GJPNBCKF_01535

17. fatty-acid-CoA ligase (octadecenoate transport via vectoral Co-A coupling), EC 6.2.1.2, 6.2.1.3
   ATP [cytosol] + CoA [cytosol] + H+ [extracellular space] + octadecenoate [extracellular space] => PPi [cytosol] + H+ [cytosol] + AMP [cytosol] + Octadecenoyl-CoA [cytosol]
   Genes: GJPNBCKF_00184 or GJPNBCKF_01535

18. fatty-acid-CoA ligase (hexanoate transport via vectoral Co-A coupling), EC 6.2.1.2, 6.2.1.3
   ATP [cytosol] + CoA [cytosol] + H+ [extracellular space] + Hexanoate [extracellular space] => PPi [cytosol] + 2 H+ [cytosol] + AMP [cytosol] + Hexanoyl-CoA [cytosol]
   Genes: GJPNBCKF_00184 or GJPNBCKF_01535

19. fatty-acid-CoA ligase (octanoate transport via vectoral Co-A coupling), EC 6.2.1.2, 6.2.1.3
   ATP [cytosol] + CoA [cytosol] + H+ [extracellular space] + octanoate [extracellular space] => PPi [cytosol] + 2 H+ [cytosol] + AMP [cytosol] + Octanoyl-CoA [cytosol]
   Genes: GJPNBCKF_00184 or GJPNBCKF_01535

20. octanoyl-CoA ligase, EC 6.2.1.2, 6.2.1.3
   ATP + CoA + octanoate => PPi + H+ + AMP + Octanoyl-CoA  (cytosol)
   Genes: GJPNBCKF_00184 or GJPNBCKF_01535
   MetaNetX MNXR99205

21. fatty-acid--CoA ligase (octadecynoate), EC 6.2.1.2, 6.2.1.3
   ATP + CoA + octadecynoate => PPi + AMP + Octadecynoyl-CoA  (cytosol)
   Genes: GJPNBCKF_00184 or GJPNBCKF_01535

22. acyl-coenzyme A ligase, EC 6.2.1.2, 6.2.1.3
   ATP + CoA + ocdca => PPi + H+ + AMP + strcoa  (cytosol)
   Genes: GJPNBCKF_00184 or GJPNBCKF_01535
   MetaNetX MNXR99164

23. acyl-coenzyme A ligase, EC 6.2.1.2, 6.2.1.3
   ATP + CoA + ddca => PPi + H+ + AMP + Lauroyl-CoA  (cytosol)
   Genes: GJPNBCKF_00184 or GJPNBCKF_01535
   MetaNetX MNXR120051

24. fatty-acid--CoA ligase (decanoate), peroxisomal, EC 6.2.1.2, 6.2.1.3
   ATP + CoA + Decanoate => PPi + H+ + AMP + Decanoyl-CoA  (cytosol)
   Genes: GJPNBCKF_00184 or GJPNBCKF_01535
   MetaNetX MNXR118203

25. fatty-acid--CoA ligase (Iso-C16:1), EC 6.2.1.2, 6.2.1.3
   ATP + CoA + Fatty acid (Iso-C16:1) <=> PPi + H+ + AMP + Iso-C16:1 CoA  (cytosol)
   Genes: GJPNBCKF_00184 or GJPNBCKF_01535

26. fatty-acid--CoA ligase (anteiso-C17:1), EC 6.2.1.2, 6.2.1.3
   ATP + CoA + Fatty acid (Anteiso-C17:1) <=> PPi + H+ + AMP + Anteiso-C17:1 CoA  (cytosol)
   Genes: GJPNBCKF_00184 or GJPNBCKF_01535

27. fatty-acid--CoA ligase (Iso-C17:1), EC 6.2.1.2, 6.2.1.3
   ATP + CoA + Fatty acid (Iso-C17:1) <=> PPi + H+ + AMP + Iso-C17:1 CoA  (cytosol)
   Genes: GJPNBCKF_00184 or GJPNBCKF_01535

28. fatty-acid--CoA ligase (Iso-C14:0), EC 6.2.1.2, 6.2.1.3
   ATP + CoA + fa1 => PPi + AMP + Iso-C14:0 CoA  (cytosol)
   Genes: GJPNBCKF_00184 or GJPNBCKF_01535

29. fatty-acid--CoA ligase (anteiso-C15:0), EC 6.2.1.2, 6.2.1.3
   ATP + CoA + fa4 => PPi + AMP + Anteiso-C15:0 CoA  (cytosol)
   Genes: GJPNBCKF_00184 or GJPNBCKF_01535

30. fatty-acid--CoA ligase (Iso-C15:0), EC 6.2.1.2, 6.2.1.3
   ATP + CoA + fa3 => PPi + AMP + Iso-C15:0 CoA  (cytosol)
   Genes: GJPNBCKF_00184 or GJPNBCKF_01535

31. fatty-acid--CoA ligase (Iso-C16:0), EC 6.2.1.2, 6.2.1.3
   ATP + CoA + fa6 => PPi + AMP + Iso-C16:0 CoA  (cytosol)
   Genes: GJPNBCKF_00184 or GJPNBCKF_01535

32. fatty-acid--CoA ligase (Iso-C17:0), EC 6.2.1.2, 6.2.1.3
   ATP + CoA + fa11 => PPi + AMP + Iso-C17:0 CoA  (cytosol)
   Genes: GJPNBCKF_00184 or GJPNBCKF_01535

33. acyl coa transferase (c18:1(c9)), EC 6.2.1.2, 6.2.1.3
   ATP + CoA + Oleate => PPi + H+ + AMP + cis-octadec-9-enoyl-coa  (cytosol)
   Genes: GJPNBCKF_00184 or GJPNBCKF_01535
   MetaNetX MNXR122919

Genes: GJPNBCKF_00184, GJPNBCKF_01535